Oxidative phosphorylation in Homo sapiens
Subsystem of blankName (saracardoso/Metabolic_Models), a genome-scale metabolic model of Homo sapiens. It holds 10 reactions and 100 genes.

- H2O + PPi => H+ + 2 Pi in the endoplasmic reticulum. MAR03975 (EC 3.6.1.1), encoded by LHPP or PPA2 or PRUNE1 or PPA1. PMID 10542310, 16300924.
- H2O + PPi => H+ + 2 Pi in the cytosol. MAR03977 (EC 3.6.1.1), encoded by LHPP or PPA2 or PRUNE1 or PPA1. PMID 10542310, 16300924.
- H2O + PPi => H+ + 2 Pi in the peroxisome. MAR03979 (EC 3.6.1.1), encoded by LHPP or PPA2 or PRUNE1 or PPA1. PMID 10542310, 16300924.
- FADH2 + ubiquinone <=> FAD + ubiquinol in the mitochondria. MAR06911 (EC 1.5.5.1), encoded by ETFB or ETFA or SDHC or ETFDH.
- H2O + PPi => H+ + 2 Pi in the mitochondria. MAR06912 (EC 3.6.1.1), encoded by LHPP or PPA2 or PRUNE1 or PPA1. PMID 10542310, 16300924.
- ADP [mitochondria] + Pi [mitochondria] + 3 H+ [inner mitochondria] => ATP [mitochondria] + 2 H+ [mitochondria] + H2O [mitochondria]. MAR06916 (EC 3.6.1.3, 3.6.1.5, 3.6.3.1, 3.6.3.10, 3.6.3.14, 3.6.3.8, 3.6.3.9, 3.6.4.3, 3.6.4.4, 3.6.4.6, 3.6.4.12, 3.6.4.13), encoded by ATP5F1D and ATP5F1B and ATP5PB and ATP5F1E and ATP5MC2 and ATP5F1A and ATP5MC3 and ATP5PF and ATP5MJ and ATP5MC1 and ATP5F1C and ATP5MG and ATP5PD and ATP5ME and ATP5MK and MT-ATP6 and MT-ATP8 and ATP5MF and ATP5PO. PMID 2687158.
- 5 H+ [mitochondria] + NADH [mitochondria] + ubiquinone [mitochondria] => NAD+ [mitochondria] + ubiquinol [mitochondria] + 4 H+ [inner mitochondria]. MAR06921 (EC 1.6.5.3), encoded by NDUFAB1 and NDUFS1 and NDUFB4 and NDUFB2 and NDUFB7 and NDUFC1 and NDUFS8 and NDUFS7 and NDUFB3 and NDUFA8 and NDUFA1 and NDUFA5 and NDUFA10 and NDUFA2 and NDUFB5 and NDUFA9 and NDUFB10 and NDUFS6 and NDUFB11 and NDUFB9 and NDUFC2 and NDUFS2 and NDUFV3 and NDUFS4 and NDUFB6 and NDUFB8 and NDUFV1 and NDUFS5 and NDUFA3 and NDUFA11 and NDUFV2 and NDUFB1 and NDUFA12 and NDUFA6 and NDUFA13 and COXFA4 and MT-ND6 and MT-ND2 and MT-ND5 and MT-ND3 and MT-ND4 and MT-ND1 and MT-ND4L and NDUFS3. PMID 8443209. Closed in the default model.
- 4 ferrocytochrome C [mitochondria] + 8 H+ [mitochondria] + O2 [mitochondria] => 4 ferricytochrome C [mitochondria] + 2 H2O [mitochondria] + 4 H+ [inner mitochondria]. MAR06914 (EC 1.9.3.1), encoded by COX6A1 and COX7A2 and COX6B1 and COX7C and COX4I2 and COX4I1 and COX7B and COX5B and COX6A2 and COX6B2 and COX7A1 and COX6C and COX7B2 and COX8A and COX5A and COX8C and MT-CO2 and MT-CO1 and MT-CO3. PMID 3030416. Closed in the default model.
- 2 ferricytochrome C [mitochondria] + 2 H+ [mitochondria] + ubiquinol [mitochondria] => 2 ferrocytochrome C [mitochondria] + ubiquinone [mitochondria] + 4 H+ [inner mitochondria]. MAR06918 (EC 1.10.2.2), encoded by UQCRC1 and UQCR11 and UQCRC2 and UQCRB and UQCRQ and UQCRFS1 and UQCRH and CYC1 and UQCR10 and MT-CYB. PMID 459885.
- 4 ferrocytochrome C [mitochondria] + 7.92 H+ [mitochondria] + O2 [mitochondria] => 4 ferricytochrome C [mitochondria] + 1.96 H2O [mitochondria] + 0.02 O2- [mitochondria] + 4 H+ [inner mitochondria]. CYOOm3i, encoded by COX6A1 and COX7A2 and COX6B1 and COX7C and COX4I2 and COX4I1 and COX7B and COX5B and COX6A2 and COX6B2 and COX7A1 and COX6C and COX7B2 and COX8A and COX5A and COX8C and MT-CO2 and MT-CO1 and MT-CO3.

Genes: LHPP, PPA2, PRUNE1, PPA1, ETFB, ETFA, SDHC, ETFDH, COX6A1, COX7A2, COX6B1, COX7C, COX4I2, COX4I1, COX7B, COX5B, COX6A2, COX6B2, COX7A1, COX6C, COX7B2, COX8A, COX5A, COX8C, MT-CO2, MT-CO1, MT-CO3, ATP5F1D, ATP5F1B, ATP5PB, ATP5F1E, ATP5MC2, ATP5F1A, ATP5MC3, ATP5PF, ATP5MJ, ATP5MC1, ATP5F1C, ATP5MG, ATP5PD, ATP5ME, ATP5MK, MT-ATP6, MT-ATP8, ATP5MF, ATP5PO, UQCRC1, UQCR11, UQCRC2, UQCRB, UQCRQ, UQCRFS1, UQCRH, CYC1, UQCR10, MT-CYB, NDUFAB1, NDUFS1, NDUFB4, NDUFB2, NDUFB7, NDUFC1, NDUFS8, NDUFS7, NDUFB3, NDUFA8, NDUFA1, NDUFA5, NDUFA10, NDUFA2, NDUFB5, NDUFA9, NDUFB10, NDUFS6, NDUFB11, NDUFB9, NDUFC2, NDUFS2, NDUFV3, NDUFS4, NDUFB6, NDUFB8, NDUFV1, NDUFS5, NDUFA3, NDUFA11, NDUFV2, NDUFB1, NDUFA12, NDUFA6, NDUFA13, COXFA4, MT-ND6, MT-ND2, MT-ND5, MT-ND3, MT-ND4, MT-ND1, MT-ND4L, NDUFS3